One subsystem of lane121s003960_shovill (franciscozorrilla/soil_auxo), a genome-scale metabolic model of an organism or community that the file does not name: 8 reactions and 3 genes.
The model file names no subsystems; reactions are grouped by the subsystem or pathway that their identifiers have in BiGG, VMH, KEGG or MetaCyc, so a group may be only a fragment of its pathway.

1. Allantoinase, EC 3.5.2.5
   Allantoin + H2O => Allantoate + H+  (cytosol)

2. Nitrate reductase (Ubiquinol-8)
   Nitrate [periplasm] + Ubiquinol-8 [cytosol] => H2O [periplasm] + Nitrite [periplasm] + Ubiquinone-8 [cytosol]

3. Nitric oxide dioxygenase, EC 1.14.12.17
   Nicotinamide adenine dinucleotide - reduced + 2 Nitric oxide + 2 O2 => H+ + Nicotinamide adenine dinucleotide + 2 Nitrate  (cytosol)
   Genes: contig00003_117

4. Nitric oxide dioxygenase, EC 1.14.12.17
   Nicotinamide adenine dinucleotide phosphate - reduced + 2 Nitric oxide + 2 O2 => H+ + Nicotinamide adenine dinucleotide phosphate + 2 Nitrate  (cytosol)
   Genes: contig00003_117

5. Nitrite Reductase (NADPH), EC 1.7.1.4
   5 H+ + 3 Nicotinamide adenine dinucleotide phosphate - reduced + Nitrite => 2 H2O + 3 Nicotinamide adenine dinucleotide phosphate + Ammonium  (cytosol)
   Genes: contig00006_100

6. Ureidoglycolate hydrolase, EC 3.5.1.116, 3.5.3.19
   H2O + 2 H+ + (-)-Ureidoglycolate => CO2 + Glyoxylate + 2 Ammonium  (cytosol)

7. Urea carboxylase, EC 6.3.4.6
   ATP + Bicarbonate + Urea <=> ADP + Allophanate + H+ + Phosphate  (cytosol)
   Genes: contig00057_9

8. Allophanate hydrolase, EC 3.5.1.54
   Allophanate + H2O + 3 H+ => 2 CO2 + 2 Ammonium  (cytosol)
   Genes: contig00057_9

Subsystem: Nitrogen metabolism